Path2Models BMID000000141587: Folate biosynthesis
Organism: Corynebacterium diphtheriae (strain BH8)
22 reactions and 24 genes.
The model assigns no subsystems; reactions are grouped by the KEGG pathway of their KEGG reaction, so a group may be only a fragment of its pathway. Arrows are two-way because the pipeline did not curate directions.

reaction | equation | compartment | EC | gene rule | PMID
MNXR14999_i: dihydrofolate:NAD+ oxidoreductase | H(+) + NADH(2-) + folate ⇌ dihydrofolate(2-) + NAD(+) | intracellular | 1.5.1.3 | CDBH8_0781 | -
MNXR14705_i: 5,6,7,8-tetrahydrofolate:NAD+ oxidoreductase | H(+) + NADH(2-) + dihydrofolate(2-) ⇌ (6S)-5,6,7,8-tetrahydrofolate + NAD(+) | intracellular | 1.5.1.3 | CDBH8_0781 | -
MNXR14706_i: 5,6,7,8-tetrahydrofolate:NAD+ oxidoreductase | 2 H(+) + 2 NADH(2-) + folate ⇌ (6S)-5,6,7,8-tetrahydrofolate + 2 NAD(+) | intracellular | 1.5.1.3 | CDBH8_0781 | -
MNXR1561_i: 5,6,7,8-tetrahydrofolate:NADP+ oxidoreductase | H(+) + dihydrofolate(2-) + NADPH ⇌ NADP(+) + (6S)-5,6,7,8-tetrahydrofolate | intracellular | 1.5.1.3 | CDBH8_0781 or MetaCyc_GHAI_803_MONOMER | -
MNXR2269_i: dihydrofolate:NADP+ oxidoreductase | H(+) + NADPH + folate ⇌ dihydrofolate(2-) + NADP(+) | intracellular | 1.5.1.3 | CDBH8_0781 | -
MNXR32670_i: 7,8-dihydropteroate:L-glutamate ligase (ADP-forming) | H(+) + dihydrofolate(2-) + ADP + phosphate ⇌ ATP + L-glutamate + 7,8-dihydropteroate | intracellular | 6.3.2.12, 6.3.2.17 | CDBH8_1757 or MetaCyc_GHAI_1797_MONOMER | -
MNXR55231_i: 2-amino-4-hydroxy-6-hydroxymethyl-7,8-dihydropteridine-diphosphate:4-aminobenzoate 2-amino-4-hydroxydihydropteridine-6-methenyltransferase | 2-Amino-4-hydroxy-6-hydroxymethyl-7,8-dihydropteridine diphosphate + 4-aminobenzoate ⇌ diphosphate(3-) + 7,8-dihydropteroate | intracellular | 2.5.1.15 | CDBH8_0910 or CDBH8_0953 or CDBH8_1965 or CDBH8_2293 or MetaCyc_GHAI_934_MONOMER or MetaCyc_GHAI_977_MONOMER or MetaCyc_GHAI_2020_MONOMER or MetaCyc_GHAI_2354_MONOMER | -
MNXR1587_i: 2-amino-4-hydroxy-6-hydroxymethyl-7,8-dihydropteridine:4-aminobenzoate 2-amino-4-hydroxydihydropteridine-6-methenyltransferase | H2O + 7,8-dihydropteroate ⇌ 4-aminobenzoate + 2-amino-6-(hydroxymethyl)-7,8-dihydropteridin-4-ol | intracellular | 2.5.1.15 | CDBH8_0910 or CDBH8_0953 or CDBH8_1965 or CDBH8_2293 | -
MNXR55638_i: ATP:2-amino-4-hydroxy-6-hydroxymethyl-7,8-dihydropteridine 6'-pyrophosphotransferase | H(+) + 2-Amino-4-hydroxy-6-hydroxymethyl-7,8-dihydropteridine diphosphate + AMP ⇌ ATP + 2-amino-6-(hydroxymethyl)-7,8-dihydropteridin-4-ol | intracellular | 2.7.6.3 | CDBH8_1963 or MetaCyc_GHAI_2018_MONOMER | -
MNXR1567_i: 2-amino-4-hydroxy-6-(D-erythro-1,2,3-trihydroxypropyl)-7,8-dihydropteridine glycolaldehyde-lyase | 7,8-dihydroneopterin ⇌ glycolaldehyde + 2-amino-6-(hydroxymethyl)-7,8-dihydropteridin-4-ol | intracellular | 4.1.2.25 | CDBH8_1964 or MetaCyc_GHAI_2019_MONOMER | -
MNXR467_i: 4-amino-4-deoxychorismate pyruvate-lyase | H(+) + pyruvate + 4-aminobenzoate ⇌ 4-amino-4-deoxychorismate(1-) | intracellular | 4.1.3.38 | CDBH8_1887 or MetaCyc_GHAI_1941_MONOMER | -
MNXR30623_i: chorismate:L-glutamine aminotransferase | chorismate(2-) + L-glutamine zwitterion ⇌ 4-amino-4-deoxychorismate(1-) + L-glutamate | intracellular | 2.6.1.85 | CDBH8_1762 or MetaCyc_GHAI_1296_MONOMER or MetaCyc_GHAI_1802_MONOMER | -
MNXR36005_i: Tetrahydrofolyl-[Glu](n):L-glutamate gamma-ligase (ADP-forming) | Tetrahydrofolyl-[Glu](n) + ATP + L-glutamate ⇌ Tetrahydrofolyl-[Glu](n) + ADP + phosphate | intracellular | 6.3.2.17 | CDBH8_1757 | -
MNXR55940_i: Tetrahydrofolate:L-glutamate gamma-ligase (ADP-forming) | ATP + (6S)-5,6,7,8-tetrahydrofolate + L-glutamate ⇌ a tetrahydrofolate-glutamate + ADP + phosphate | intracellular | 6.3.2.17 | CDBH8_1757 | -
MNXR61132_i: GTP 8,9-lyase (cyclic pyranopterin monophosphate-forming) | H2O + GTP ⇌ diphosphate(3-) + cyclic pyranopterin monophosphate hydrate | intracellular | 4.1.99.18 | CDBH8_0444 or CDBH8_0446 | -
MNXR1717_i: R04638 | H2O + 7,8-dihydroneopterin 3'-triphosphate(4-) ⇌ H(+) + diphosphate(3-) + 7,8-dihydroneopterin 3'-phosphate(2-) | intracellular | 3.6.1.-, 3.6.1.n4 | - | -
MNXR1716_i: R04621 | phosphate + 7,8-dihydroneopterin ⇌ 7,8-dihydroneopterin 3'-phosphate(2-) + H2O | intracellular | 3.6.1.- | - | -
MNXR14707_i: 5,6,7,8-tetrahydrofolate:NADP+ oxidoreductase | 2 H(+) + 2 NADPH + folate ⇌ 2 NADP(+) + (6S)-5,6,7,8-tetrahydrofolate | intracellular | 1.5.1.3 | CDBH8_0781 | -
MNXR59688_i: 2-Amino-4-hydroxy-6-(erythro-1,2,3-trihydroxypropyl) dihydropteridine triphosphate hydrolase | H(+) + H2O + 7,8-dihydroneopterin 3'-triphosphate(4-) ⇌ 2,5-Diamino-6-(5'-triphosphoryl-3',4'-trihydroxy-2'-oxopentyl)- amino-4-oxopyrimidine | intracellular | 3.5.4.16 | CDBH8_1967 | -
MNXR59765_i: 2,5-Diaminopyrimidine nucleoside triphosphate mutase | H(+) + triaminopyrimidine triphosphate ⇌ 2,5-Diamino-6-(5'-triphosphoryl-3',4'-trihydroxy-2'-oxopentyl)- amino-4-oxopyrimidine | intracellular | 3.5.4.16 | CDBH8_1967 | -
MNXR59148_i: GTP 8,9-hydrolase | H(+) + H2O + GTP ⇌ Formamidopyrimidine nucleoside triphosphate | intracellular | 3.5.4.16 | CDBH8_1967 | -
MNXR59764_i: formamidopyrimidine nucleoside triphosphate amidohydrolase | H2O + Formamidopyrimidine nucleoside triphosphate ⇌ 2 H(+) + formate + triaminopyrimidine triphosphate | intracellular | 3.5.4.16 | CDBH8_1967 | -

Genes: CDBH8_0781, MetaCyc_GHAI_803_MONOMER, CDBH8_1762, MetaCyc_GHAI_1296_MONOMER, MetaCyc_GHAI_1802_MONOMER, CDBH8_1887, MetaCyc_GHAI_1941_MONOMER, CDBH8_1757, MetaCyc_GHAI_1797_MONOMER, CDBH8_0910, CDBH8_0953, CDBH8_1965, CDBH8_2293, MetaCyc_GHAI_934_MONOMER, MetaCyc_GHAI_977_MONOMER, MetaCyc_GHAI_2020_MONOMER, MetaCyc_GHAI_2354_MONOMER, CDBH8_1963, MetaCyc_GHAI_2018_MONOMER, CDBH8_1964, MetaCyc_GHAI_2019_MONOMER, CDBH8_1967, CDBH8_0444, CDBH8_0446